The Consensus Genome-Scale Metabolic Model of Yeast (hongzhonglu/digital_cell_course): Transport [m, mm]
Organism: Saccharomyces cerevisiae S288C
4 reactions and 2 genes.

1. H+ transport, mitochondrion-mitochondrial membrane (r_3957)
   H+ [mitochondrion] <=> H+ [mitochondrial membrane]
   MetaNetX MNXR100765

2. glycerol 3-phosphate transport, mitochondrion-mitochondrial membrane (r_3958)
   glycerol 3-phosphate [mitochondrion] <=> glycerol 3-phosphate [mitochondrial membrane]
   MetaNetX MNXR100308

3. phosphate transport, mitochondrion-mitochondrial membrane (r_3961)
   phosphate [mitochondrion] <=> phosphate [mitochondrial membrane]
   Genes: PIC2 or MIR1
   MetaNetX MNXR102871

4. diphosphate transport, mitochondrion-mitochondrial membrane (r_3962)
   diphosphate [mitochondrion] <=> diphosphate [mitochondrial membrane]
   MetaNetX MNXR103112

Genes: PIC2, MIR1